912594.4 (emmamglass/ProbioticsAndWomensHealth): Monoterpenoid biosynthesis
Organism: Mycolicibacterium iranicum
7 reactions and 13 genes.
The model file names no subsystems; reactions are grouped by the subsystem or pathway that their identifiers have in BiGG, VMH, KEGG or MetaCyc, so a group may be only a fragment of its pathway.
Identifiers like mao:MAP4_3152 are KEGG genes, often of other species, which seem to stand in for this genome's matching genes.

1. (+)-trans-carveol: NAD+ oxidoreductase (rxn04134_c), EC 1.1.1.275
   (+)-trans-Carveol + NAD ⇌ Carvol + NADH + H+  (cytosol)
   Genes: mao:MAP4_3152 or hea:HL652_05835 or mhib:MHIB_28380 or mnv:MNVI_09910 or mxe:MYXE_10650 or sacg:FDZ84_28070 or mdu:MDUV_04810 or mgi:Mflv_2430 or fal:FRAAL2525 or mfj:MFLOJ_57020

2. Carveol Dehydrogenase (rxn19263_c), EC 1.1.1.243
   NADP + (-)-trans-Carveol ⇌ NADPH + H+ + Carvol  (cytosol)
   Genes: ag:AAC25032

3. (+)-linalool,NADH:oxygen oxidoreductase (8-hydroxylating) (rxn16760_c), EC 1.14.13.151
   (+)-Linalool + NADH + O2 + H+ → (E)-3,7-Dimethylocta-1,6-diene-3,8-diol + H2O + NAD  (cytosol)
   Genes: sur:STAUR_6105 or pla:Plav_0029

4. 8-hydroxylinalool,NADH:oxygen 8-oxidoreductase (rxn16762_c), EC 1.14.13.-, 1.14.13.151
   NADH + O2 + H+ + (E)-3,7-Dimethylocta-1,6-diene-3,8-diol → (2E)-6-hydroxy-2,6-dimethylocta-2,7-dienal + 2 H2O + NAD  (cytosol)
   Genes: sur:STAUR_6105 or pla:Plav_0029

5. (-)-linalool,NADH:oxygen oxidoreductase (8-hydroxylating) (rxn16761_c), EC 1.14.13.151
   (-)-3,7-dimethyl-1,6-octadien-3-ol + NADH + O2 + H+ → H2O + NAD + (E)-3,7-Dimethylocta-1,6-diene-3,8-diol  (cytosol)
   Genes: sur:STAUR_6105 or pla:Plav_0029

6. (-)-Limonene,NADPH:oxygen oxidoreductase (6-hydroxylating) (rxn01786_c), EC 1.14.13.48
   NADPH + O2 + H+ + Limonene → (-)-trans-Carveol + H2O + NADP  (cytosol)
   Genes: ag:AAC25032

7. (-)-Limonene,NADPH:oxygen oxidoreductase (7-hydroxylating) (rxn01788_c), EC 1.14.13.49
   NADPH + O2 + H+ + Limonene → Perillyl alcohol + H2O + NADP  (cytosol)
   Genes: ag:AAC25032